AGORA2 Escherichia coli 2850400: Vitamin B12 metabolism
Organism: Escherichia coli 2850400
21 reactions and 13 genes.

1. adenosylcobinamide amidohydrolase (ADCOBASr), EC 3.5.1.90
   adenosyl-cobyric acid + 1-Aminopropan-2-ol ⇌ Adenosyl cobinamide + H2O  (cytosol)
   Genes: WP_001307158.1

2. Adenosyl cobinamide kinase (ADOCBIK), EC 2.7.1.156
   Adenosyl cobinamide + ATP → Adenosyl cobinamide phosphate + ADP + H+  (cytosol)
   Genes: EC2850400_RS12845 or (WP_000951795.1 or EC2850400_RS23120)

3. Adenosyl cobinamide phosphate guanyltransferase (ACBIPGT), EC 2.7.1.156
   Adenosyl cobinamide phosphate + GTP + H+ → Adenosine-GDP-cobinamide + Diphosphate  (cytosol)
   Genes: 1116018.3.2300_35.peg

4. Adenosylcobalamin 5-phosphate synthase (ADOCBLS), EC 3.1.3.73
   Adenosine-GDP-cobinamide + N1-(alpha-D-ribosyl)-5,6-dimethylbenzimidazole → Adenosylcobalamin + GMP + H+  (cytosol)
   Genes: 1116018.3.2299_37.peg

5. cob(I)alamin adenosyltransferase (CBLAT), EC 2.5.1.17
   ATP + Cob(I)alamin + H+ ⇌ Adenosylcobalamin + triphosphate(5-)  (cytosol)

6. Cobinamide adenyltransferase (CBIAT), EC 2.5.1.17
   ATP + Cobinamide + H+ ⇌ Adenosyl cobinamide + triphosphate(5-)  (cytosol)

7. Adenosyl cobinamide kinase (GTP) (ADOCBIK2), EC 2.7.1.156
   Adenosyl cobinamide + GTP → Adenosyl cobinamide phosphate + GDP + H+  (cytosol)
   Genes: EC2850400_RS12845 or (EC2850400_RS23120 or WP_000951795.1)

8. adenosylcobinamide-phosphate synthase (ADCPS1), EC 6.3.1.10
   adenosyl-cobyric acid + 1-Aminopropan-2-ol + ATP → Adenosyl cobinamide + ADP + H+ + phosphate  (cytosol)
   Genes: 1116018.3.1218.peg

9. adenosylcobinamide-phosphate synthase (ADCPS2), EC 6.3.1.10
   adenosyl-cobyric acid + D-1-Aminopropan-2-ol O-phosphate + ATP → Adenosyl cobinamide phosphate + ADP + H+ + phosphate  (cytosol)
   Genes: 1116018.3.1218.peg

10. precorrin-4 C11-methyltransferase (CPC4MT), EC 2.1.1.133
   S-Adenosyl-L-methionine + cobalt-precorrin 4 → S-Adenosyl-L-homocysteine + cobalt-precorrin 5 + H+  (cytosol)

11. S adenosyl L methionine precorrin 1 C methyltransferase (P1CM)
   S-Adenosyl-L-methionine + Precorrin 1 ⇌ S-Adenosyl-L-homocysteine + dihydrosirohydrochlorin  (cytosol)
   Genes: EC2850400_RS06140

12. S adenosyl L methionine uroporphyrinogen III C methyltransferase (UPP3MT3)
   S-Adenosyl-L-methionine + Uroporphyrinogen III ⇌ S-Adenosyl-L-homocysteine + H+ + Precorrin 1  (cytosol)
   Genes: EC2850400_RS06140

13. sirohydrochlorin dehydrogenase (NAD) (SHCHD2), EC 1.3.1.76, 2.1.1.107
   dihydrosirohydrochlorin + NAD+ → H+ + NADH + sirohydrochlorin  (cytosol)
   Genes: 1116018.3.3738_1_2.peg or 1116018.3.3738_1_2.peg

14. sirohydrochlorin ferrochelatase (SHCHF), EC 2.1.1.107, 1.3.1.76, 4.99.1.4
   Fe2+ + sirohydrochlorin → 3 H+ + Siroheme  (cytosol)
   Genes: EC2850400_RS06140

15. precorrin-5 C1-methyltransferase (CPC5MT), EC 2.1.1.-
   S-Adenosyl-L-methionine + cobalt-precorrin 5 + H2O → Acetaldehyde + S-Adenosyl-L-homocysteine + cobalt-precorrin 6 + H+  (cytosol)

16. Oxygen Independent coproporphyrinogen-III oxidase (CPPPGO2), EC 1.3.99.22
   2 S-Adenosyl-L-methionine + Coproporphyrinogen III → 2 CO2 + 2 5-Deoxyadenosine + 2 L-methionine + Protoporphyrinogen IX  (cytosol)
   Genes: EC2850400_RS04915

17. protoporphyrinogen oxidase (anaerobic) (PPPGO3), EC 1.3.3.4
   3 Fumarate + Protoporphyrinogen IX → Protoporphyrin + 3 Succinate  (cytosol)
   Genes: EC2850400_RS03285

18. cob(II)yrinic acid a,c-diamide reductase (CYRDAR), EC 1.16.8.1
   2 Cob(II)yrinate a,c diamide + NADH → 2 Cob(I)yrinate a,c diamide + H+ + NAD+  (cytosol)

19. cob(I)yrinic acid a,c-diamide adenosyltransferase (CYRDAAT), EC 2.5.1.17
   ATP + Cob(I)yrinate a,c diamide + H+ → Adenosyl cobyrinate diamide + triphosphate(5-)  (cytosol)
   Genes: 1116018.3.1419_29.peg

20. L threonine kinase (LTHRK), EC 2.7.1.177
   ATP + L-threonine → ADP + H+ + L-Threonine O-3-phosphate  (cytosol)

21. alpha-ribazole 5-phosphate phosphatase (RZ5PP), EC 3.1.3.-
   N1-(5-Phospho-alpha-D-ribosyl)-5,6-dimethylbenzimidazole + H2O → phosphate + N1-(alpha-D-ribosyl)-5,6-dimethylbenzimidazole  (cytosol)
   Genes: EC2850400_RS20470